AGORA2 Pseudomonas aeruginosa PA45: Arginine and proline metabolism
Organism: Pseudomonas aeruginosa PA45
50 reactions and 88 genes.
Reactions are grouped by the subsystem they have in other AGORA2 strains.

1. trans-4-Hydroxy-L-proline 2-epimerase, EC 5.1.1.8
   trans-4-hydroxy-L-proline <-> cis-4-Hydroxy-D-proline  (cytoplasm)
   Genes: H734_RS01700 or WP_003161795.1 or WP_003121961.1

2. cis-4-Hydroxy-D-proline:oxygen oxidoreductase (deaminating), EC 1.4.3.3
   cis-4-Hydroxy-D-proline + O2 -> 1-Pyrroline-4-hydroxy-2-carboxylate + Hydrogen peroxide + H+  (cytoplasm)
   Genes: H734_RS01695

3. 1-Pyrroline-4-hydroxy-2-carboxylate aminohydrolase (decyclizing), EC 3.5.4.22
   1-Pyrroline-4-hydroxy-2-carboxylate + H2O + H+ <-> 2,5-Dioxopentanoate + Ammonium  (cytoplasm)
   Genes: H734_RS01625 or H734_RS16730

4. 5-deoxyadenosine nuclosidase
   5-Deoxyadenosine + H2O -> 5-deoxyribose + Adenine  (cytoplasm)

5. acetylornithine transaminase, EC 2.6.1.11
   N(2)-acetyl-L-ornithine + 2-Oxoglutarate <-> 2-acetamido-5-oxopentanoate + L-glutamate  (cytoplasm)
   Genes: 1295076.3.6071_7.peg

6. glutamate 5-kinase, EC 2.7.2.11
   ATP + L-glutamate -> ADP + L-Glutamate 5-phosphate  (cytoplasm)
   Genes: 1295076.3.4315.peg

7. Glutamate-5-semialdehyde dehydrogenase, reversible, EC 1.2.1.41
   L-Glutamate 5-phosphate + H+ + NADPH <-> L-Glutamate 5-semialdehyde + NADP+ + phosphate  (cytoplasm)
   Genes: 1295076.3.3326.peg

8. L-Ornithine:2-oxo-acid aminotransferase
   2-Oxocarboxylate + Ornithine <-> L-Glutamate 5-semialdehyde + H+ + L-2-Amino acid  (cytoplasm)
   Genes: WP_003453650.1

9. L-ornithine:2-oxoglutarate aminotransferase
   2-Oxoglutarate + Ornithine <-> 3,4-Dihydro-2H-Pyrrole-2-carboxylate + L-glutamate + H2O + H+  (cytoplasm)
   Genes: WP_003453650.1

10. ornithine transacetylase, EC 2.3.1.35
   N(2)-acetyl-L-ornithine + L-glutamate <-> N-acetyl-L-glutamate(2-) + Ornithine  (cytoplasm)
   Genes: 1295076.3.5005_17.peg

11. acetylglutamate kinase, EC 2.7.2.8
   N-acetyl-L-glutamate(2-) + ATP -> N-acetyl-L-gamma-glutamyl phosphate(3-) + ADP  (cytoplasm)
   Genes: 1295076.3.4072_19_1.peg

12. L-Arginine:glycine amidinotransferase
   4-Aminobutanoate + L-arginine <-> 4-Guanidinobutanoate + Ornithine  (cytoplasm)
   Genes: H734_RS10190 or WP_003090868.1

13. 4-Guanidinobutanoate amidinohydrolase
   4-Guanidinobutanoate + H2O <-> 4-Aminobutanoate + Urea  (cytoplasm)
   Genes: H734_RS29145 or WP_003163399.1

14. urease, EC 3.5.1.5
   H2O + 2 H+ + Urea -> CO2 + 2 Ammonium  (cytoplasm)
   Genes: (H734_RS23165 and H734_RS23155 and H734_RS23170) or (H734_RS23150 and (WP_003095530.1 or H734_RS23295) and (WP_003095528.1 or H734_RS23290) and (WP_003095526.1 or H734_RS23285)) or H734_RS28395

15. ornithine cyclodeaminase, EC 4.3.1.12
   Ornithine -> Ammonium + L-proline  (cytoplasm)
   Genes: 1295076.3.3170.peg or 1295076.3.4681.peg

16. L-ProlineNADP+ 5-oxidoreductase, EC 1.5.1.2
   NADP+ + L-proline <-> 1-Pyrroline-5-carboxylate + 2 H+ + NADPH  (cytoplasm)
   Genes: WP_003084546.1 or H734_RS28925

17. L-ProlineNAD+ 5-Oxidoreductase, EC 1.5.1.2, 1.5.99.8
   NAD+ + L-proline -> 1-Pyrroline-5-carboxylate + 2 H+ + NADH  (cytoplasm)
   Genes: WP_003084546.1 or H734_RS28925

18. Proline Dehydrogenase, EC 1.5.-.-, 1.5.99.8
   FAD + L-proline -> 1-Pyrroline-5-carboxylate + FADH2 + H+  (cytoplasm)
   Genes: H734_RS18600

19. proline racemase, EC 5.1.1.4
   L-proline <-> D-proline  (cytoplasm)
   Genes: H734_RS01700 or WP_003161795.1

20. ornithine transaminase, EC 2.6.1.13
   2-Oxoglutarate + Ornithine -> L-Glutamate 5-semialdehyde + L-glutamate  (cytoplasm)
   Genes: WP_003453650.1

21. Adenosylmethionine Decarboxylase, EC 4.1.1.50
   S-Adenosyl-L-methionine + H+ -> S-Adenosylmethioninamine + CO2  (cytoplasm)
   Genes: H734_RS30155 or H734_RS22675

22. allophanate hydrolase, EC 3.5.1.54
   Allophanate + H2O + 3 H+ -> 2 CO2 + 2 Ammonium  (cytoplasm)
   Genes: WP_003455684.1 or WP_003116236.1 or WP_003163217.1 or ((H734_RS29445 or H734_RS20790) and (H734_RS05980 or H734_RS20795 or H734_RS29440))

23. amidase, EC 3.5.1.4
   4-Guanidinobutanamide + H2O -> 4-Guanidinobutanoate + Ammonium  (cytoplasm)
   Genes: H734_RS15395 or H734_RS14360 or H734_RS13170

24. amidase, EC 3.5.1.4
   H2O + 2-Phenylacetamide -> Ammonium + phenylacetate  (cytoplasm)
   Genes: H734_RS14360 or H734_RS15395 or H734_RS13170

25. amidase, EC 3.5.1.4
   Acetamide + H2O -> Acetate + Ammonium  (cytoplasm)
   Genes: H734_RS13170 or H734_RS15395 or H734_RS14360

26. amidase, EC 3.5.1.4
   Acrylamide + H2O -> acrylate + Ammonium  (cytoplasm)
   Genes: H734_RS13170 or H734_RS14360 or H734_RS15395

27. Arginine deiminase, EC 3.5.3.6
   L-arginine + H2O -> L-citrulline + Ammonium  (cytoplasm)
   Genes: H734_RS24785 or WP_003100029.1 or WP_003100029.1 or H734_RS24785

28. arginine decarboxylase, EC 4.1.1.19
   L-arginine + H+ -> agmatinium(2+) + CO2  (cytoplasm)
   Genes: H734_RS23020 or WP_003095365.1

29. Agmantine deiminase, EC 3.5.3.12
   agmatinium(2+) + H2O -> N-Carbamoylputrescine + Ammonium  (cytoplasm)
   Genes: H734_RS28390 or WP_003459210.1

30. agmatinase, EC 3.5.3.11
   agmatinium(2+) + H2O -> Putrescine + Urea  (cytoplasm)
   Genes: WP_003112934.1 or WP_003082966.1

31. Spermidine:putrescine 4-aminobutyltransferase
   Putrescine + Spermidine <-> trimethylenediaminium + Homospermidine  (cytoplasm)
   Genes: WP_031634810.1 or WP_003457518.1

32. Putrescine:putrescine 4-aminobutyltransferase (ammonia-forming)
   2 Putrescine <-> Homospermidine + Ammonium  (cytoplasm)
   Genes: WP_031634810.1

33. Arginine racemase
   L-arginine <-> D-arginine  (cytoplasm)
   Genes: H734_RS11360 or H734_RS24875 or H734_RS04055

34. Arginine succinyltransferase, EC 2.3.1.109
   L-arginine + Succinyl-CoA -> CoA + H+ + N2-Succinyl-L-arginine  (cytoplasm)
   Genes: H734_RS18035

35. Succinylarginine dihydrolase, EC 2.6.1.69
   2 H2O + 2 H+ + N2-Succinyl-L-arginine -> CO2 + 2 Ammonium + N2-Succinyl-L-ornithine  (cytoplasm)
   Genes: WP_003085956.1 or H734_RS18025 or H734_RS24785 or WP_003100029.1

36. Succinylornithine transaminase, EC 2.6.1.81
   2-Oxoglutarate + N2-Succinyl-L-ornithine -> L-glutamate + N2-Succinyl-L-glutamate 5-semialdehyde  (cytoplasm)
   Genes: H734_RS18045

37. Succinylglutamic semialdehyde dehydrogenase, EC 1.2.1.71
   H2O + NAD+ + N2-Succinyl-L-glutamate 5-semialdehyde -> 2 H+ + NADH + N2-Succinyl-L-glutamate  (cytoplasm)
   Genes: H734_RS18030

38. Succinylglutamate desuccinylase, EC 3.5.1.96
   H2O + N2-Succinyl-L-glutamate -> L-glutamate + Succinate  (cytoplasm)
   Genes: WP_003112605.1 or H734_RS18015 or H734_RS18015 or WP_003112605.1

39. Carbamate kinase, EC 2.7.2.2
   ATP + CO2 + Ammonium <-> ADP + Carbamoyl phosphate + 2 H+  (cytoplasm)
   Genes: H734_RS24795 or WP_003100033.1

40. N-acetylornithine carbamoyltransferase, EC 2.1.3.9
   N(2)-acetyl-L-ornithine + Carbamoyl phosphate -> N-Acetyl-L-citrulline + phosphate  (cytoplasm)
   Genes: WP_003101598.1 or H734_RS29705

41. Creatinine iminohydrolase
   creatinine + H2O + H+ <-> N-Methylhydantoin + Ammonium  (cytoplasm)
   Genes: H734_RS16685 or WP_003110510.1 or H734_RS16720

42. L-Erythro-4-Hydroxyglutamate:2-Oxoglutarate Aminotransferase, EC 2.6.1.1
   2-Oxoglutarate + erythro-4-hydroxy-L-glutamate(1-) -> 4-hydroxy-2-oxoglutarate(2-) + L-glutamate  (cytoplasm)
   Genes: H734_RS03635 or H734_RS25355 or H734_RS05920 or WP_003104588.1 or H734_RS26105 or H734_RS26110 or H734_RS18170

43. 2-dehydro-3-deoxy-phosphogluconate aldolase, EC 4.1.2.14
   4-hydroxy-2-oxoglutarate(2-) <-> glyoxylate + Pyruvate  (cytoplasm)
   Genes: ((H734_RS12205 or H734_RS11970) and (H734_RS12205 or H734_RS11970)) or H734_RS11970 or H734_RS12205

44. gamma-glutamyl-gamma aminobutyric acid dehydrogenase, EC 1.2.1.-
   gamma-glutamyl-gamma-butyraldehyde + H2O + NADP+ <-> gamma-glutamyl-gamma aminobutyric acid + 2 H+ + NADPH  (cytoplasm)
   Genes: H734_RS11900 or H734_RS12875 or WP_003111187.1

45. Gamma-glutamyl-gamma aminobutyric acid dehydrogenase, NAD, EC 1.2.1.-
   gamma-glutamyl-gamma-butyraldehyde + H2O + NAD+ <-> gamma-glutamyl-gamma aminobutyric acid + 2 H+ + NADH  (cytoplasm)
   Genes: WP_003111187.1 or H734_RS12875 or H734_RS11900

46. S-Adenosyl-L-methionine:[myelin-basic-protein]-arginine N-omega methyltransferase
   S-Adenosyl-L-methionine + [Myeline basic protein] L-arginine <-> S-Adenosyl-L-homocysteine + H+ + [Myeline basic protein] N(omega)-methyl-L-arginine  (cytoplasm)
   Genes: WP_003088025.1

47. methylthioadenosine nucleosidase, EC 3.2.2.16
   5-Methylthioadenosine + H2O -> 5-Methylthio-D-ribose + Adenine  (cytoplasm)

48. 5-Methylthioribose-1-Phosphate Isomerase, EC 5.3.1.23
   5-Methylthio-5-deoxy-D-ribose 1-phosphate <-> 5-Methylthio-5-deoxy-D-ribulose 1-phosphate  (cytoplasm)
   Genes: H734_RS12145 or WP_003091449.1

49. 5-Methylthio-5-Deoxy-D-Ribulose 1-Phosphate Dehydratase, EC 4.2.1.109
   5-Methylthio-5-deoxy-D-ribulose 1-phosphate -> 2,3-diketo-5-methylthio-1-phosphopentane + H2O  (cytoplasm)
   Genes: H734_RS03780

50. Proline dehydrogenase (trans-4-Hydroxy-L-proline), EC 1.5.99.8
   trans-4-hydroxy-L-proline + FAD <-> L-1-Pyrroline-3-hydroxy-5-carboxylate + FADH2 + H+  (cytoplasm)
   Genes: H734_RS18600

Genes: H734_RS01625, H734_RS16730, H734_RS29145, WP_003163399.1, H734_RS01700, WP_003161795.1, WP_003121961.1, H734_RS01695, 1295076.3.4072_19_1.peg, WP_003101598.1, H734_RS29705, 1295076.3.6071_7.peg, H734_RS30155, H734_RS22675, H734_RS28390, WP_003459210.1, WP_003112934.1, WP_003082966.1, WP_003455684.1, WP_003116236.1, WP_003163217.1, H734_RS29445, H734_RS20790, H734_RS05980, H734_RS20795, H734_RS29440, H734_RS15395, H734_RS14360, H734_RS13170, H734_RS10190, WP_003090868.1, H734_RS24785, WP_003100029.1, H734_RS23020, WP_003095365.1, H734_RS11360, H734_RS24875, H734_RS04055, H734_RS18035, H734_RS24795, WP_003100033.1, H734_RS16685, WP_003110510.1, H734_RS16720, H734_RS12205, H734_RS11970, H734_RS03635, H734_RS25355, H734_RS05920, WP_003104588.1, H734_RS26105, H734_RS26110, H734_RS18170, 1295076.3.3326.peg, H734_RS11900, H734_RS12875, WP_003111187.1, 1295076.3.4315.peg, WP_003088025.1, H734_RS03780, H734_RS12145, WP_003091449.1, WP_003453650.1, 1295076.3.3170.peg, 1295076.3.4681.peg, 1295076.3.5005_17.peg, WP_003084546.1, H734_RS28925, H734_RS18600, WP_031634810.1, WP_003457518.1, WP_003085956.1, H734_RS18025, WP_003112605.1, H734_RS18015, H734_RS18030, H734_RS18045, H734_RS23165, H734_RS23155, H734_RS23170, H734_RS23150, WP_003095530.1, H734_RS23295, WP_003095528.1, H734_RS23290, WP_003095526.1, H734_RS23285, H734_RS28395